Arginine and proline metabolism in Salmonella enterica subsp enterica serovar Agona str 10 A 05
Subsystem of AGORA2 Salmonella enterica subsp enterica serovar Agona str 10 A 05, a genome-scale metabolic model of Salmonella enterica subsp enterica serovar Agona str 10 A 05, version 2.01. It holds 44 reactions and 67 genes.

- 1-Pyrroline-4-hydroxy-2-carboxylate + H2O + H+ ⇌ 2,5-Dioxopentanoate + Ammonium in the cytosol. 1-Pyrroline-4-hydroxy-2-carboxylate aminohydrolase (decyclizing) (EC 3.5.4.22), encoded by SA10_RS10775.
- 5-Deoxyadenosine + H2O → 5-deoxyribose + Adenine in the cytosol. 5-deoxyadenosine nuclosidase, no gene assigned.
- N(2)-acetyl-L-ornithine + 2-Oxoglutarate ⇌ 2-acetamido-5-oxopentanoate + L-glutamate in the cytosol. acetylornithine transaminase (EC 2.6.1.11), encoded by 1265679.3.3700_7.peg.
- ATP + L-glutamate → ADP + L-Glutamate 5-phosphate in the cytosol. glutamate 5-kinase (EC 2.7.2.11), encoded by 1265679.3.3976.peg.
- L-Glutamate 5-phosphate + H+ + NADPH ⇌ L-Glutamate 5-semialdehyde + NADP+ + phosphate in the cytosol. Glutamate-5-semialdehyde dehydrogenase, reversible (EC 1.2.1.41), encoded by SA10_RS24680.
- N(2)-acetyl-L-ornithine + L-glutamate ⇌ N-acetyl-L-glutamate(2-) + Ornithine in the cytosol. ornithine transacetylase (EC 2.3.1.35), encoded by 1265679.3.3701.peg.
- N-acetyl-L-glutamate(2-) + ATP → N-acetyl-L-gamma-glutamyl phosphate(3-) + ADP in the cytosol. acetylglutamate kinase (EC 2.7.2.8), encoded by (WP_001068660.1 or SA10_RS23465) or (WP_001068660.1 or SA10_RS23465).
- 4-Aminobutanoate + L-arginine ⇌ 4-Guanidinobutanoate + Ornithine in the cytosol. L-Arginine:glycine amidinotransferase, encoded by SA10_RS23495 or SA10_RS19030 or WP_000130175.1 or SA10_RS25660.
- 4-Guanidinobutanoate + H2O ⇌ 4-Aminobutanoate + Urea in the cytosol. 4-Guanidinobutanoate amidinohydrolase, encoded by SA10_RS15445 or WP_001180680.1.
- S-Adenosyl-L-methionine + H+ → S-Adenosylmethioninamine + CO2 in the cytosol. Adenosylmethionine Decarboxylase (EC 4.1.1.50), encoded by SA10_RS24880.
- Allophanate + H2O + 3 H+ → 2 CO2 + 2 Ammonium in the cytosol. allophanate hydrolase (EC 3.5.1.54), encoded by SA10_RS18595 and SA10_RS18590.
- 4-Guanidinobutanamide + H2O → 4-Guanidinobutanoate + Ammonium in the cytosol. amidase (EC 3.5.1.4), encoded by SA10_RS24610.
- H2O + 2-Phenylacetamide → Ammonium + phenylacetate in the cytosol. amidase (EC 3.5.1.4), encoded by SA10_RS24610.
- Acetamide + H2O → Acetate + Ammonium in the cytosol. amidase (EC 3.5.1.4), encoded by SA10_RS24610.
- Acrylamide + H2O → acrylate + Ammonium in the cytosol. amidase (EC 3.5.1.4), encoded by SA10_RS24610.
- L-arginine + H2O → L-citrulline + Ammonium in the cytosol. Arginine deiminase (EC 3.5.3.6), encoded by (WP_000410847.1 or SA10_RS26585) or (SA10_RS26585 or WP_000410847.1).
- L-arginine + H+ → agmatinium(2+) + CO2 in the cytosol. arginine decarboxylase (EC 4.1.1.19), encoded by SA10_RS12800 or SA10_RS09030 or (WP_000978690.1 or WP_001278580.1).
- agmatinium(2+) + H2O → Putrescine + Urea in the cytosol. agmatinase (EC 3.5.3.11), encoded by WP_000105550.1 or SA10_RS08985.
- Putrescine + Spermidine ⇌ trimethylenediaminium + Homospermidine in the cytosol. Spermidine:putrescine 4-aminobutyltransferase, encoded by WP_000197213.1 or SA10_RS23545.
- 2 Putrescine ⇌ Homospermidine + Ammonium in the cytosol. Putrescine:putrescine 4-aminobutyltransferase (ammonia-forming), encoded by SA10_RS23545 or WP_000197213.1.
- 2-Oxoglutarate + Putrescine → 4-Aminobutanal + L-glutamate in the cytosol. Putrescine Transaminase (EC 2.6.1.29), encoded by WP_000581214.1 or SA10_RS14910.
- L-arginine ⇌ D-arginine in the cytosol. Arginine racemase, encoded by SA10_RS07600 or SA10_RS23805.
- L-arginine + Succinyl-CoA → CoA + H+ + N2-Succinyl-L-arginine in the cytosol. Arginine succinyltransferase (EC 2.3.1.109), encoded by WP_001263885.1 or SA10_RS20300.
- 2 H2O + 2 H+ + N2-Succinyl-L-arginine → CO2 + 2 Ammonium + N2-Succinyl-L-ornithine in the cytosol. Succinylarginine dihydrolase (EC 2.6.1.69), encoded by (WP_000123949.1 or SA10_RS20290) or (SA10_RS26585 or WP_000410847.1).
- 2-Oxoglutarate + N2-Succinyl-L-ornithine → L-glutamate + N2-Succinyl-L-glutamate 5-semialdehyde in the cytosol. Succinylornithine transaminase (EC 2.6.1.81), encoded by SA10_RS20305.
- H2O + NAD+ + N2-Succinyl-L-glutamate 5-semialdehyde → 2 H+ + NADH + N2-Succinyl-L-glutamate in the cytosol. Succinylglutamic semialdehyde dehydrogenase (EC 1.2.1.71), encoded by SA10_RS20295.
- H2O + N2-Succinyl-L-glutamate → L-glutamate + Succinate in the cytosol. Succinylglutamate desuccinylase (EC 3.5.1.96), encoded by (WP_000368450.1 or SA10_RS20285) or (WP_000368450.1 or SA10_RS20285).
- ATP + CO2 + Ammonium ⇌ ADP + Carbamoyl phosphate + 2 H+ in the cytosol. Carbamate kinase (EC 2.7.2.2), encoded by SA10_RS26590 or WP_000428749.1 or WP_000855343.1 or SA10_RS10210.
- N(2)-acetyl-L-ornithine + Carbamoyl phosphate → N-Acetyl-L-citrulline + phosphate in the cytosol. N-acetylornithine carbamoyltransferase (EC 2.1.3.9), encoded by SA10_RS08975 or SA10_RS19035 or WP_000593034.1 or WP_000098645.1 or WP_000087326.1.
- creatinine + H2O + H+ ⇌ N-Methylhydantoin + Ammonium in the cytosol. Creatinine iminohydrolase, encoded by WP_001176284.1 or SA10_RS16960.
- 2-Oxoglutarate + erythro-4-hydroxy-L-glutamate(1-) → 4-hydroxy-2-oxoglutarate(2-) + L-glutamate in the cytosol. L-Erythro-4-Hydroxyglutamate:2-Oxoglutarate Aminotransferase (EC 2.6.1.1), encoded by SA10_RS19820 or WP_000462653.1.
- 4-hydroxy-2-oxoglutarate(2-) ⇌ glyoxylate + Pyruvate in the cytosol. 2-dehydro-3-deoxy-phosphogluconate aldolase (EC 4.1.2.14), encoded by (SA10_RS17745 and (SA10_RS13480 or SA10_RS26685 or SA10_RS17745)) or (SA10_RS26685 or SA10_RS17745 or SA10_RS13480).
- gamma-glutamyl-gamma-butyraldehyde + H2O + NADP+ ⇌ gamma-glutamyl-gamma aminobutyric acid + 2 H+ + NADPH in the cytosol. gamma-glutamyl-gamma aminobutyric acid dehydrogenase (EC 1.2.1.-), encoded by SA10_RS14605 or WP_000799940.1 or WP_001289141.1.
- gamma-glutamyl-gamma-butyraldehyde + H2O + NAD+ ⇌ gamma-glutamyl-gamma aminobutyric acid + 2 H+ + NADH in the cytosol. Gamma-glutamyl-gamma aminobutyric acid dehydrogenase, NAD (EC 1.2.1.-), encoded by SA10_RS14605 or WP_001289141.1 or WP_000799940.1.
- S-Adenosyl-L-methionine + [Myeline basic protein] L-arginine ⇌ S-Adenosyl-L-homocysteine + H+ + [Myeline basic protein] N(omega)-methyl-L-arginine in the cytosol. S-Adenosyl-L-methionine:[myelin-basic-protein]-arginine N-omega methyltransferase, encoded by WP_000095952.1.
- 5-Methylthioadenosine + H2O → 5-Methylthio-D-ribose + Adenine in the cytosol. methylthioadenosine nucleosidase (EC 3.2.2.16), encoded by SA10_RS26480 and SA10_RS26480.
- NADP+ + L-proline ⇌ 1-Pyrroline-5-carboxylate + 2 H+ + NADPH in the cytosol. L-ProlineNADP+ 5-oxidoreductase (EC 1.5.1.2), encoded by SA10_RS10915 or WP_000412193.1.
- NAD+ + L-proline → 1-Pyrroline-5-carboxylate + 2 H+ + NADH in the cytosol. L-ProlineNAD+ 5-Oxidoreductase (EC 1.5.1.2, 1.5.99.8), encoded by SA10_RS10915 or WP_000412193.1.
- FAD + L-proline → 1-Pyrroline-5-carboxylate + FADH2 + H+ in the cytosol. Proline Dehydrogenase (EC 1.5.-.-, 1.5.99.8), encoded by SA10_RS20155.
- trans-4-hydroxy-L-proline + FAD ⇌ L-1-Pyrroline-3-hydroxy-5-carboxylate + FADH2 + H+ in the cytosol. Proline dehydrogenase (trans-4-Hydroxy-L-proline) (EC 1.5.99.8), encoded by SA10_RS20155.
- Glutathionylspermidine + H2O → Reduced glutathione + Spermidine in the cytosol. Glutathionylspermidine amidase (EC 3.5.1.78), encoded by SA10_RS09270.
- ATP + Reduced glutathione + Spermidine → ADP + Glutathionylspermidine + H+ + phosphate in the cytosol. Glutathionylspermidine synthetase (EC 6.3.1.8), encoded by SA10_RS09270 or WP_000442833.1.
- Acetyl-CoA + Spermidine → N(1)-acetylspermidinium(2+) + CoA + H+ in the cytosol. Spermidine acetyltransferase (EC 2.3.1.57), encoded by SA10_RS15915 or WP_000199997.1.
- Acetyl-CoA + Spermidine → CoA + H+ + N(8)-acetylspermidinium(2+) in the cytosol. Spermidine acetyltransferase (N8) (EC 2.3.1.57, 2.6.1.29), encoded by SA10_RS15915 or WP_000199997.1.

Genes: SA10_RS10775, SA10_RS15445, WP_001180680.1, WP_001068660.1, SA10_RS23465, SA10_RS08975, SA10_RS19035, WP_000593034.1, WP_000098645.1, WP_000087326.1, 1265679.3.3700_7.peg, SA10_RS24880, WP_000105550.1, SA10_RS08985, SA10_RS18595, SA10_RS18590, SA10_RS24610, SA10_RS23495, SA10_RS19030, WP_000130175.1, SA10_RS25660, WP_000410847.1, SA10_RS26585, SA10_RS12800, SA10_RS09030, WP_000978690.1, WP_001278580.1, SA10_RS07600, SA10_RS23805, WP_001263885.1, SA10_RS20300, SA10_RS26590, WP_000428749.1, WP_000855343.1, SA10_RS10210, WP_001176284.1, SA10_RS16960, SA10_RS17745, SA10_RS13480, SA10_RS26685, SA10_RS19820, WP_000462653.1, SA10_RS24680, SA10_RS14605, WP_000799940.1, WP_001289141.1, 1265679.3.3976.peg, SA10_RS09270, WP_000442833.1, WP_000095952.1, SA10_RS26480, 1265679.3.3701.peg, SA10_RS10915, WP_000412193.1, SA10_RS20155, WP_000197213.1, SA10_RS23545, WP_000581214.1, SA10_RS14910, WP_000123949.1, SA10_RS20290, WP_000368450.1, SA10_RS20285, SA10_RS20295, SA10_RS20305, SA10_RS15915, WP_000199997.1